KBase model GCF_000014285.1: genome-scale metabolic model of Granulibacter bethesdensis CGDNIH1

The model has 1105 reactions, 1057 metabolites and 665 genes. Metabolites by compartment: cytosol 973, extracellular space 84.
The model file names no subsystems; reactions are grouped by the subsystem or pathway that their identifiers have in BiGG, VMH, KEGG or MetaCyc, so a group may be only a fragment of its pathway.

Subsystems (reactions, genes):
- Reactions with no subsystem: 212, 177
- Glycerophospholipid metabolism: 97, 15
- Exchange and demand reactions: 87, 0
- Transport: 49, 39
- Purine metabolism: 40, 36
- Porphyrin and chlorophyll metabolism: 34, 25
- Pyrimidine metabolism: 31, 28
- Fatty acid biosynthesis: 29, 8
- Transport, Inner Membrane: 26, 17
- Cysteine and methionine metabolism: 22, 22
- Glycine, serine and threonine metabolism: 21, 21
- Arginine and proline metabolism: 20, 16
- Phenylalanine, tyrosine and tryptophan biosynthesis: 19, 16
- Glycolysis / Gluconeogenesis: 18, 20
- Lipopolysaccharide biosynthesis: 18, 9
- Glyoxylate and dicarboxylate metabolism: 15, 17
- Inorganic Ion Transport and Metabolism: 14, 18
- Folate biosynthesis: 13, 7
- Alanine, aspartate and glutamate metabolism: 13, 18
- Ubiquinone and other terpenoid-quinone biosynthesis: 13, 8
- Pentose phosphate pathway: 13, 13
- Histidine metabolism: 12, 13
- Terpenoid backbone biosynthesis: 12, 6
- Vitamin B6 metabolism: 11, 7
- Citrate cycle (TCA cycle): 11, 13
- Pantothenate and CoA biosynthesis: 11, 9
- Lipopolysaccharide Biosynthesis / Recycling: 10, 1
- Riboflavin metabolism: 9, 5
- Starch and sucrose metabolism: 9, 5
- Valine, leucine and isoleucine biosynthesis: 9, 7
- Pyruvate metabolism: 8, 12
- Nicotinate and nicotinamide metabolism: 8, 7
- One carbon pool by folate: 8, 6
- Lysine biosynthesis: 8, 5
- Peptidoglycan biosynthesis: 7, 5
- Oxidative Phosphorylation: 7, 18
- Glutathione metabolism: 6, 11
- Streptomycin biosynthesis: 6, 6
- Thiamine metabolism: 6, 6
- Fatty acid elongation: 6, 1
- Amino sugar and nucleotide sugar metabolism: 6, 6
- Cofactor and Prosthetic Group Biosynthesis: 5, 7
- Valine, leucine and isoleucine degradation: 5, 3
- Nitrogen metabolism: 5, 6
- Methane metabolism: 5, 6
- Alternate Carbon Metabolism: 4, 4
- Benzoate degradation: 3, 3
- Fructose and mannose metabolism: 3, 4
- Carotenoid biosynthesis: 3, 1
- Phenylalanine metabolism: 3, 4
- Inositol phosphate metabolism: 3, 2
- Fatty Acid Degradation: 3, 2
- Carbon fixation in photosynthetic organisms: 3, 3
- Sulfur metabolism: 3, 2
- D-Alanine metabolism: 3, 2
- Tryptophan metabolism: 3, 3
- Lysine degradation: 3, 2
- Citric Acid Cycle: 3, 4
- Propanoate metabolism: 3, 1
- D-Glutamine and D-glutamate metabolism: 3, 3
- Biotin metabolism: 3, 3
- Transport, extracellular: 3, 2
- beta-Alanine metabolism: 3, 2
- Cysteine Metabolism: 2, 4
- Pentose and glucuronate interconversions: 2, 2
- superpathway of chorismate metabolism: 2, 1
- Lipid A-core biosynthesis (E. coli K-12): 2, 2
- Lipids: 2, 1
- adenosylcobalamin biosynthesis II (aerobic): 2, 1
- aerobic respiration I (cytochrome c): 2, 5
- Glycerolipid metabolism: 2, 3
- superpathway of (Kdo)2-lipid A biosynthesis: 1, 1
- (aminomethyl)phosphonate degradation: 1, 1
- Transport, Vacuolar: 1, 0
- Purine and Pyrimidine Biosynthesis: 1, 1
- Cyanoamino acid metabolism: 1, 3
- Vitamin B12 metabolism: 1, 1
- superpathway of phospholipid biosynthesis I (bacteria): 1, 2
- Peptidoglycan Metabolism: 1, 2
- Aminobenzoate degradation: 1, 2
- superoxide radicals degradation: 1, 1
- TCA cycle VII (acetate-producers): 1, 1
- Galactose metabolism: 1, 2
- Oxidoreduction of electron transfer metabolites: 1, 16
- rubber biosynthesis: 1, 1
- Alanine and Aspartate Metabolism: 1, 1
- heterolactic fermentation: 1, 1
- ATP biosynthesis: 1, 6
- Tyrosine metabolism: 1, 1
- enterobacterial common antigen biosynthesis: 1, 1
- L-methionine salvage from L-homocysteine: 1, 1
- pyruvate fermentation to hexanol (engineered): 1, 1
- pyruvate to cytochrome bo oxidase electron transfer: 1, 1
- Carbon fixation pathways in prokaryotes: 1, 3
- superpathway of cytosolic glycolysis (plants), pyruvate dehydrogenase and TCA cycle: 1, 3
- Styrene degradation: 1, 2
- trehalose biosynthesis I: 1, 2
- Nucleotide Metabolism: 1, 1
- arsenic detoxification (mammals): 1, 1
- superpathway of histidine, purine, and pyrimidine biosynthesis: 1, 1
- Transport, Outer Membrane Porin: 1, 2
- Respiration: 1, 1
- pentose phosphate pathway (oxidative branch) I: 1, 2
- Valine, leucine, and isoleucine metabolism: 1, 0
- Teichoic acid biosynthesis: 1, 0
- L-leucine degradation I: 1, 0
- Threonine and Lysine Metabolism: 1, 0
- L-isoleucine degradation I: 1, 0
- long-chain fatty acid activation: 1, 0
- Fatty acid synthesis: 1, 0
- L-lysine biosynthesis I: 1, 0

Biomass reaction GramNegativeBiomass auto biomass: 35.5403 H2O + 40.1102 ATP + 0.00309647 NAD + 0.00309647 NADP + 0.00309647 CoA + 0.00309647 FAD + 0.00309647 Pyridoxal phosphate + 0.00309647 S-Adenosyl-L-methionine + 0.219088 L-Glutamate + 0.00309647 Heme + 0.00309647 Mn2+ + 0.50987 Glycine + 0.00309647 Zn2+ + 0.427934 L-Alanine + 0.135407 GTP + 0.285438 L-Lysine + 0.200831 L-Aspartate + 0.00309647 GSH + 0.00309647 Sulfate + 0.246697 L-Arginine + 0.0841036 CTP + 0.219088 L-Glutamine + 0.179456 L-Serine + 0.00309647 TPP + 0.00309647 Cu2+ + 0.127801 L-Methionine + 0.0908319 UTP + 0.00309647 Ca2+ + 0.0472019 L-Tryptophan + 0.154519 L-Phenylalanine + 0.120677 L-Tyrosine + 0.0761465 L-Cysteine + 0.00309647 Tetrahydrofolate + 0.00309647 Cl- + 0.375389 L-Leucine + 0.0131037 dATP + 0.00309647 Putrescine + 0.0792636 L-Histidine + 0.184355 L-Proline + 0.200831 L-Asparagine + 0.00309647 Co2+ + 0.352233 L-Valine + 0.211073 L-Threonine + 0.00309647 Calomide + 0.00309647 10-Formyltetrahydrofolate + 0.00309647 K+ + 0.00309647 Riboflavin + 0.0189347 dGTP + 0.00309647 Mg + 0.00309647 Spermidine + 0.241799 L-Isoleucine + 0.00309647 5-Methyltetrahydrofolate + 0.0189347 dCTP + 0.0131037 TTP + 0.00309647 Siroheme + 0.0250106 Bactoprenyl diphosphate + 0.00309647 Fe2+ + 0.00309647 fe3 + 0.00309647 ACP + 0.00309647 2-Demethylmenaquinone 8 + 0.0250106 core oligosaccharide lipid A + 0.00309647 Menaquinone 8 + 0.010648 phosphatidylethanolamine dioctadecanoyl + 0.010648 Phosphatidylglycerol dioctadecanoyl + 0.00309647 Ubiquinone-8 + 0.0250106 Peptidoglycan polymer (n subunits) + 0.010648 Diisoheptadecanoylphosphatidylethanolamine + 0.010648 Dianteisoheptadecanoylphosphatidylethanolamine + 0.010648 Diisoheptadecanoylphosphatidylglycerol + 0.010648 Dianteisoheptadecanoylphosphatidylglycerol + 0.010648 Stearoylcardiolipin (B. subtilis) + 0.010648 Isoheptadecanoylcardiolipin (B. subtilis) + 0.010648 Anteisoheptadecanoylcardiolipin (B. subtilis) + Protein biosynthesis + DNA replication + RNA transcription => 40 ADP + 39.9969 Phosphate + 0.484595 PPi + 40 H+ + 0.00309647 Dimethylbenzimidazole + 0.00309647 Cobinamide + Biomass + 0.00309647 apo-ACP + 0.0250106 Peptidoglycan polymer (n-1 subunits)